Metabolic pathways - Eulemur rufifrons (Bennett's brown lemur) (part 6 of 12)
KEGG pathway eruf01100
Organism: Eulemur rufifrons (Bennett's brown lemur) (Eukaryotes > Animals > Mammals > Primates)
Genes are placed on KEGG's reference pathway by orthology. The organism may not use every step.
Only part of this genome's gene assignments is listed here.

Guanine ribonucleotide degradation, GMP => Urate (module M00959, partly present)
2) Guanosine <=> Guanine. Reaction R02147.
3) Guanine <=> Xanthine. Guanine + H2O <=> Xanthine + Ammonia (R01676, EC 3.5.4.3). Catalysed by guanine deaminase: GDA (138387209).
4) Xanthine <=> Urate. Reaction R02103 (XDH), as in step 7 of module M00958. Alternatively: Reaction R02107 (XDH), as in step 7 of module M00958.

C10-C20 isoprenoid biosynthesis, non-plant eukaryotes (module M00367, partly present)
1) Dimethylallyl diphosphate + Isopentenyl diphosphate <=> Geranyl diphosphate. Dimethylallyl diphosphate + Isopentenyl diphosphate <=> Diphosphate + Geranyl diphosphate (R01658, EC 2.5.1.1). Catalysed by farnesyl diphosphate synthase: FDPS (138390795); geranylgeranyl diphosphate synthase, type III: GGPS1 (138393483).
2) Geranyl diphosphate + Isopentenyl diphosphate <=> trans,trans-Farnesyl diphosphate. Geranyl diphosphate + Isopentenyl diphosphate <=> Diphosphate + trans,trans-Farnesyl diphosphate (R02003, EC 2.5.1.10). Catalysed by farnesyl diphosphate synthase: FDPS; geranylgeranyl diphosphate synthase, type III: GGPS1.
3) trans,trans-Farnesyl diphosphate + Isopentenyl diphosphate <=> Geranylgeranyl diphosphate. trans,trans-Farnesyl diphosphate + Isopentenyl diphosphate <=> Diphosphate + Geranylgeranyl diphosphate (R02061, EC 2.5.1.29). Catalysed by geranylgeranyl diphosphate synthase, type III: GGPS1.

Guanine ribonucleotide biosynthesis, IMP => GDP,GTP (module M00050, partly present)
1) IMP <=> Xanthosine 5'-phosphate. Reaction R01130.
2) Xanthosine 5'-phosphate <=> GMP. ATP + Xanthosine 5'-phosphate + Ammonia <=> AMP + Diphosphate + GMP (R01230, EC 6.3.5.2). Catalysed by GMP synthase (glutamine-hydrolysing): GMPS (138388010). Alternatively: ATP + Xanthosine 5'-phosphate + L-Glutamine + H2O <=> AMP + Diphosphate + GMP + L-Glutamate (R01231, EC 6.3.5.2). Catalysed by GMP synthase (glutamine-hydrolysing): GMPS.
3) GMP <=> GDP. Reaction R00332.
4) GDP <=> GTP. ATP + GDP <=> ADP + GTP (R00330, EC 2.7.4.6). Catalysed by nucleoside-diphosphate kinase: NME6, NME7, 138392067, NME1, 138393756, NME3, NME4.

Inositol phosphate metabolism, Ins(1,3,4,5)P4 => Ins(1,3,4)P3 => myo-inositol (module M00131, partly present)
1) 1D-myo-Inositol 1,3,4,5-tetrakisphosphate <=> 1D-myo-Inositol 1,3,4-trisphosphate. 1D-myo-Inositol 1,3,4,5-tetrakisphosphate + H2O <=> 1D-myo-Inositol 1,3,4-trisphosphate + Orthophosphate (R03430, EC 3.1.3.56). Catalysed by inositol polyphosphate 5-phosphatase INPP5J/K: INPP5K (138392614), INPP5J (138401467).
2) 1D-myo-Inositol 1,3,4-trisphosphate <=> D-myo-Inositol 3,4-bisphosphate. 1D-myo-Inositol 1,3,4-trisphosphate + H2O <=> D-myo-Inositol 3,4-bisphosphate + Orthophosphate (R03427, EC 3.1.3.57). Catalysed by inositol polyphosphate 1-phosphatase: INPP1 (138384036).
3) D-myo-Inositol 3,4-bisphosphate <=> 1D-myo-Inositol 3-phosphate. D-myo-Inositol 3,4-bisphosphate + H2O <=> 1D-myo-Inositol 3-phosphate + Orthophosphate (R04372, EC 3.1.3.66). Catalysed by inositol polyphosphate-4-phosphatase: INPP4B (138398614), INPP4A (138400135).
4) 1D-myo-Inositol 3-phosphate <=> myo-Inositol. Reaction R01187.

Histidine degradation, histidine => N-formiminoglutamate => glutamate (module M00045, partly present)
1) L-Histidine <=> Urocanate. L-Histidine <=> Urocanate + Ammonia (R01168, EC 4.3.1.3). Catalysed by histidine ammonia-lyase: HAL (138396783).
2) Urocanate <=> 4-Imidazolone-5-propanoate. 4-Imidazolone-5-propanoate <=> Urocanate + H2O (R02914, EC 4.2.1.49). Catalysed by urocanate hydratase: UROC1 (138402033).
3) 4-Imidazolone-5-propanoate <=> N-Formimino-L-glutamate. 4-Imidazolone-5-propanoate + H2O <=> N-Formimino-L-glutamate (R02288, EC 3.5.2.7). Catalysed by imidazolonepropionase: AMDHD1 (138397399).
4) N-Formimino-L-glutamate <=> N-Formyl-L-glutamate. Reaction R02286.
5) N-Formyl-L-glutamate <=> L-Glutamate. Reaction R00525.

Glycine cleavage system (module M00621, partly present)
1) Glycine + Lipoylprotein <=> [Protein]-S8-aminomethyldihydrolipoyllysine + CO2. Reaction R03425.
2) [Protein]-S8-aminomethyldihydrolipoyllysine + Tetrahydrofolate <=> Dihydrolipoylprotein + 5,10-Methylenetetrahydrofolate + Ammonia (R04125, EC 2.1.2.10). Catalysed by glycine cleavage system T protein (aminomethyltransferase): AMT.
3) Dihydrolipoylprotein <=> Lipoylprotein. Dihydrolipoylprotein + NAD+ <=> Lipoylprotein + NADH + H+ (R03815, EC 1.8.1.4). Catalysed by dihydrolipoyl dehydrogenase: DLD.
4) From the substrate of step 2: Glycine + Tetrahydrofolate <=> Ammonia + 5,10-Methylenetetrahydrofolate. Reaction R01221 (DLD, AMT, GCSH), as in step 10 of module M00532.

Galactose degradation, Leloir pathway, galactose => alpha-D-glucose-1P (module M00632, partly present)
1) D-Galactose <=> alpha-D-Galactose (R10619, EC 5.1.3.3). Catalysed by aldose 1-epimerase: GALM (138400254).
2) alpha-D-Galactose <=> alpha-D-Galactose 1-phosphate. ATP + alpha-D-Galactose <=> ADP + alpha-D-Galactose 1-phosphate (R01092, EC 2.7.1.6). Catalysed by galactokinase: GALK1 (138392230).
3) alpha-D-Galactose 1-phosphate + UDP-glucose <=> UDP-alpha-D-galactose + D-Glucose 1-phosphate. Reaction R00955.
4) UDP-alpha-D-galactose <=> UDP-glucose. UDP-glucose <=> UDP-alpha-D-galactose (R00291, EC 5.1.3.2). Catalysed by UDP-glucose 4-epimerase: GALE (138389236).

Serine biosynthesis, glycerate-3P => serine (module M00020, partly present)
1) 3-Phospho-D-glycerate <=> 3-Phosphonooxypyruvate. Reaction R01513.
2) 3-Phosphonooxypyruvate <=> O-Phospho-L-serine. O-Phospho-L-serine + 2-Oxoglutarate <=> 3-Phosphonooxypyruvate + L-Glutamate (R04173, EC 2.6.1.52). Catalysed by phosphoserine aminotransferase: PSAT1 (138387192).
3) O-Phospho-L-serine <=> L-Serine. O-Phospho-L-serine + H2O <=> L-Serine + Orthophosphate (R00582, EC 3.1.3.3). Catalysed by phosphoserine phosphatase: PSPH (138394189).

Glycosaminoglycan biosynthesis, linkage tetrasaccharide (module M00057, partly present)
1) [Protein]-L-serine <=> (Xyl)1 (Ser)1. UDP-D-xylose + [Protein]-L-serine <=> UDP + G00154 (R05925, EC 2.4.2.26). Catalysed by protein xylosyltransferase: XYLT2 (138392077), XYLT1 (138394073).
2) (Xyl)1 (Ser)1 <=> (Gal)1 (Xyl)1 (Ser)1. UDP-D-galactose + G00154 <=> UDP + G00155 (R05926, EC 2.4.1.133). Catalysed by xylosylprotein 4-beta-galactosyltransferase: B4GALT7 (138387070).
3) (Gal)1 (Xyl)1 (Ser)1 <=> (Gal)2 (Xyl)1 (Ser)1. Reaction R05927.
4) (Gal)2 (Xyl)1 (Ser)1 <=> (Gal)2 (GlcA)1 (Xyl)1 (Ser)1. Reaction R05928.

Conjugated bile acid biosynthesis, cholate => taurocholate/glycocholate (module M00106, partly present)
1) Cholic acid <=> Choloyl-CoA. Reaction R02794.
2) Choloyl-CoA <=> Taurocholate. Choloyl-CoA + Taurine <=> CoA + Taurocholate (R03720, EC 2.3.1.65). Catalysed by bile acid-CoA:amino acid N-acyltransferase: BAAT.
3) From the product of step 1: Choloyl-CoA <=> Glycocholate. Choloyl-CoA + Glycine <=> CoA + Glycocholate (R03718, EC 2.3.1.65). Catalysed by bile acid-CoA:amino acid N-acyltransferase: BAAT.

Propanoyl-CoA metabolism, propanoyl-CoA => succinyl-CoA (module M00741, partly present)
1) Propanoyl-CoA <=> (S)-Methylmalonyl-CoA. ATP + Propanoyl-CoA + HCO3- <=> ADP + Orthophosphate + (S)-Methylmalonyl-CoA (R01859, EC 6.4.1.3). Catalysed by propionyl-CoA carboxylase alpha subunit: PCCA (138382954); propionyl-CoA carboxylase beta subunit: PCCB (138388045).
2) (S)-Methylmalonyl-CoA <=> (R)-Methylmalonyl-CoA. Reaction R02765.
3) (R)-Methylmalonyl-CoA <=> Succinyl-CoA (R00833, EC 5.4.99.2). Catalysed by methylmalonyl-CoA mutase: MMUT (138395144).

Further reactions
Obtusifoliol <=> 4alpha-Methyl-5alpha-ergosta-8,14,24(28)-trien-3beta-ol. Obtusifoliol + 3 [Reduced NADPH---hemoprotein reductase] + 3 Oxygen <=> 4alpha-Methyl-5alpha-ergosta-8,14,24(28)-trien-3beta-ol + Formate + 3 [Oxidized NADPH---hemoprotein reductase] + 4 H2O (R05731, EC 1.14.14.154). Catalysed by sterol 14alpha-demethylase: CYP51A1.
4alpha-Methyl-5alpha-ergosta-8,14,24(28)-trien-3beta-ol <=> 4alpha-Methylfecosterol. 4alpha-Methyl-5alpha-ergosta-8,14,24(28)-trien-3beta-ol + NADPH + H+ <=> 4alpha-Methylfecosterol + NADP+ (R07483, EC 1.3.1.70). Catalysed by Delta14-sterol reductase: TM7SF2.
4alpha-Methylfecosterol <=> 24-Methylenelophenol (R07484, EC 5.3.3.5). Catalysed by cholestenol Delta-isomerase: EBP.
Delta7-Avenasterol <=> 5-Dehydroavenasterol. Delta7-Avenasterol + 2 Ferrocytochrome b5 + Oxygen + 2 H+ <=> 5-Dehydroavenasterol + 2 Ferricytochrome b5 + 2 H2O (R07486, EC 1.14.19.20). Catalysed by Delta7-sterol 5-desaturase: SC5D.
5-Dehydroavenasterol <=> Isofucosterol (R07487, EC 1.3.1.21). Catalysed by 7-dehydrocholesterol reductase: DHCR7.
Isofucosterol <=> beta-Sitosterol. Isofucosterol + NADPH + H+ <=> beta-Sitosterol + NADP+ (R07488, EC 1.3.1.-). Catalysed by Delta24-sterol reductase: DHCR24.
Episterol <=> 5-Dehydroepisterol. Episterol + 2 Ferrocytochrome b5 + Oxygen + 2 H+ <=> 5-Dehydroepisterol + 2 Ferricytochrome b5 + 2 H2O (R07491, EC 1.14.19.20). Catalysed by Delta7-sterol 5-desaturase: SC5D.
5-Dehydroepisterol <=> 24-Methylenecholesterol (R07492, EC 1.3.1.21). Catalysed by 7-dehydrocholesterol reductase: DHCR7.
24-Methylenecholesterol <=> Campesterol. 24-Methylenecholesterol + NADPH + H+ <=> Campesterol + NADP+ (R07493, EC 1.3.1.-). Catalysed by Delta24-sterol reductase: DHCR24.
(3S)-Citramalyl-CoA <=> Acetyl-CoA + Pyruvate (R00237, EC 4.1.3.25). Catalysed by (S)-citramalyl-CoA lyase: CLYBL (138382591).
OPC8-CoA <=> trans-2-Enoyl-OPC8-CoA. OPC8-CoA + FAD <=> trans-2-Enoyl-OPC8-CoA + FADH2 (R07888, EC 1.3.3.6). Catalysed by acyl-CoA oxidase: ACOX1, ACOX3.
3-Oxo-OPC8-CoA <=> OPC6-CoA. OPC6-CoA + Acetyl-CoA <=> CoA + 3-Oxo-OPC8-CoA (R07891, EC 2.3.1.16). Catalysed by acetyl-CoA acyltransferase 1: ACAA1.
OPC6-CoA <=> trans-2-Enoyl-OPC6-CoA. OPC6-CoA + FAD <=> trans-2-Enoyl-OPC6-CoA + FADH2 (R07892, EC 1.3.3.6). Catalysed by acyl-CoA oxidase: ACOX1, ACOX3.
3-Oxo-OPC6-CoA <=> OPC4-CoA. OPC4-CoA + Acetyl-CoA <=> CoA + 3-Oxo-OPC6-CoA (R07895, EC 2.3.1.16). Catalysed by acetyl-CoA acyltransferase 1: ACAA1.
OPC4-CoA <=> trans-2-Enoyl-OPC4-CoA. OPC4-CoA + FAD <=> trans-2-Enoyl-OPC4-CoA + FADH2 (R07896, EC 1.3.3.6). Catalysed by acyl-CoA oxidase: ACOX1, ACOX3.
3-Oxo-OPC4-CoA <=> (+)-7-Isojasmonic acid CoA. (+)-7-Isojasmonic acid CoA + Acetyl-CoA <=> CoA + 3-Oxo-OPC4-CoA (R07899, EC 2.3.1.16). Catalysed by acetyl-CoA acyltransferase 1: ACAA1.
Pyruvate <=> Oxaloacetate. ATP + Pyruvate + HCO3- <=> ADP + Orthophosphate + Oxaloacetate (R00344, EC 6.4.1.1). Catalysed by pyruvate carboxylase: PC (138385410).
Citrate <=> Acetyl-CoA. ATP + Citrate + CoA <=> ADP + Orthophosphate + Acetyl-CoA + Oxaloacetate (R00352, EC 2.3.3.8). Catalysed by ATP citrate (pro-S)-lyase: ACLY (138392133).
2-Oxoglutarate <=> L-Glutamate. L-Glutamate + NADP+ + H2O <=> 2-Oxoglutarate + Ammonia + NADPH + H+ (R00248, EC 1.4.1.3). Catalysed by glutamate dehydrogenase (NAD(P)+): GLUD1 (138376502).
D-Erythrose 4-phosphate + Glycerone phosphate <=> Sedoheptulose 1,7-bisphosphate. Sedoheptulose 1,7-bisphosphate <=> Glycerone phosphate + D-Erythrose 4-phosphate (R01829, EC 4.1.2.13). Catalysed by fructose-bisphosphate aldolase, class I: ALDOB, ALDOC, ALDOA.
3-Methyl-2-oxobutanoic acid <=> L-Valine. L-Valine + 2-Oxoglutarate <=> 3-Methyl-2-oxobutanoic acid + L-Glutamate (R01214, EC 2.6.1.42). Catalysed by branched-chain amino acid aminotransferase: BCAT2, BCAT1.
(S)-3-Methyl-2-oxopentanoic acid <=> L-Isoleucine. L-Isoleucine + 2-Oxoglutarate <=> (S)-3-Methyl-2-oxopentanoic acid + L-Glutamate (R02199, EC 2.6.1.42). Catalysed by branched-chain amino acid aminotransferase: BCAT2, BCAT1.
D-Glycerate <=> 2-Phospho-D-glycerate. D-Glycerate + ATP <=> 2-Phospho-D-glycerate + ADP (R08572, EC 2.7.1.165). Catalysed by glycerate 2-kinase: GLYCTK (138388210).
alpha-D-Glucose 6-phosphate <=> beta-D-Glucose 6-phosphate (R02739, EC 5.3.1.9). Catalysed by glucose-6-phosphate isomerase: GPI.
L-Glutamate <=> L-Glutamyl-tRNA(Glu). tRNA(Glu) + L-Glutamate + ATP <=> L-Glutamyl-tRNA(Glu) + Diphosphate + AMP (R05578, EC 6.1.1.17). Catalysed by glutamyl-tRNA synthetase: EARS2 (138394637); bifunctional glutamyl/prolyl-tRNA synthetase: EPRS1 (138375851).
Malonyl-[acp] methyl ester <=> 3-Ketoglutaryl-[acp] methyl ester. Malonyl-[acp] methyl ester + Malonyl-[acyl-carrier protein] <=> 3-Ketoglutaryl-[acp] methyl ester + CO2 + Acyl-carrier protein (R10115, EC 2.3.1.179). Catalysed by 3-oxoacyl-[acyl-carrier-protein] synthase II: OXSM.
Glutaryl-[acp] methyl ester <=> 3-Ketopimeloyl-[acp] methyl ester. Glutaryl-[acp] methyl ester + Malonyl-[acyl-carrier protein] <=> 3-Ketopimeloyl-[acp] methyl ester + CO2 + Acyl-carrier protein (R10119, EC 2.3.1.179). Catalysed by 3-oxoacyl-[acyl-carrier-protein] synthase II: OXSM.
Dodecanoyl-[acyl-carrier protein] <=> Dodecanoic acid. Dodecanoyl-[acyl-carrier protein] + H2O <=> Acyl-carrier protein + Dodecanoic acid (R04014, EC 3.1.2.21). Catalysed by medium-chain acyl-[acyl-carrier-protein] hydrolase: OLAH (138375344).
Uridine <=> alpha-D-Ribose 1-phosphate. Uridine + Orthophosphate <=> Uracil + alpha-D-Ribose 1-phosphate (R01876, EC 2.4.2.3). Catalysed by uridine phosphorylase: UPP1 (138377599).
Riboflavin <=> FMN. ATP + Riboflavin <=> ADP + FMN (R00549, EC 2.7.1.26). Catalysed by riboflavin kinase: RFK (138387200).
FMN <=> FAD. ATP + FMN <=> Diphosphate + FAD (R00161, EC 2.7.7.2). Catalysed by FAD synthetase: FLAD1 (138390805).
L-Cystathionine <=> L-Homocysteine. L-Cystathionine + H2O <=> L-Homocysteine + Ammonia + Pyruvate (R01286, EC 4.4.1.13). Catalysed by kynurenine---oxoglutarate transaminase / cysteine-S-conjugate beta-lyase / glutamine---phenylpyruvate transaminase: KYAT1 (138388515), KYAT3 (138389667).
L-Homocysteine <=> L-Methionine. 5-Methyltetrahydrofolate + L-Homocysteine <=> Tetrahydrofolate + L-Methionine (R00946, EC 2.1.1.13). Catalysed by 5-methyltetrahydrofolate--homocysteine methyltransferase: MTR (138393415).
Cob(II)yrinate a,c diamide <=> Adenosyl cobyrinate a,c diamide. 2 ATP + 2 Cob(II)yrinate a,c diamide + [Reduced NADPH---hemoprotein reductase] <=> 2 Triphosphate + 2 Adenosyl cobyrinate a,c diamide + [Oxidized NADPH---hemoprotein reductase] (R12184, EC 2.5.1.17). Catalysed by cob(I)alamin adenosyltransferase: MMAB (138401460).
5-Carboxy-2-pentenoyl-CoA <=> (3S)-3-Hydroxyadipyl-CoA. 5-Carboxy-2-pentenoyl-CoA + H2O <=> (3S)-3-Hydroxyadipyl-CoA (R06942, EC 4.2.1.17). Catalysed by enoyl-CoA hydratase: ECHS1; enoyl-CoA hydratase / 3-hydroxyacyl-CoA dehydrogenase / 3,2-trans-enoyl-CoA isomerase: EHHADH; enoyl-CoA hydratase / long-chain 3-hydroxyacyl-CoA dehydrogenase: HADHA.
(3S)-3-Hydroxyadipyl-CoA <=> 3-Oxoadipyl-CoA. (3S)-3-Hydroxyadipyl-CoA + NAD+ <=> 3-Oxoadipyl-CoA + NADH + H+ (R06941, EC 1.1.1.35). Catalysed by 3-hydroxyacyl-CoA dehydrogenase: HADH; enoyl-CoA hydratase / 3-hydroxyacyl-CoA dehydrogenase / 3,2-trans-enoyl-CoA isomerase: EHHADH.
Oxaloacetate <=> L-Aspartate. L-Aspartate + 2-Oxoglutarate <=> Oxaloacetate + L-Glutamate (R00355, EC 2.6.1.1). Catalysed by aspartate aminotransferase, cytoplasmic: GOT1, GOT1L1; aspartate aminotransferase, mitochondrial: GOT2.
Pyruvate <=> L-Alanine. L-Alanine + 2-Oxoglutarate <=> Pyruvate + L-Glutamate (R00258, EC 2.6.1.2). Catalysed by alanine transaminase: GPT2 (138373885), GPT (138381972).
L-Glutamate <=> N-Acetyl-L-glutamate. Acetyl-CoA + L-Glutamate <=> CoA + N-Acetyl-L-glutamate (R00259, EC 2.3.1.1). Catalysed by N-acetylglutamate synthase: NAGS (138392166).
7,8-Dihydroneopterin 3'-triphosphate <=> 6-Carboxy-5,6,7,8-tetrahydropterin. 7,8-Dihydroneopterin 3'-triphosphate + H2O <=> 6-Carboxy-5,6,7,8-tetrahydropterin + Acetaldehyde + Triphosphate (R09959, EC 4.1.2.50). Catalysed by 6-pyruvoyltetrahydropterin/6-carboxytetrahydropterin synthase: PTS.
Acetate <=> Acetyl-CoA. ATP + Acetate + CoA <=> AMP + Diphosphate + Acetyl-CoA (R00235, EC 6.2.1.1). Catalysed by acetyl-CoA synthetase: ACSS1 (138400526), ACSS2 (138401043).
Formate + Tetrahydrofolate <=> 10-Formyltetrahydrofolate. Tetrahydrofolate + Formate + ATP <=> ADP + Orthophosphate + 10-Formyltetrahydrofolate (R00943, EC 6.3.4.3). Catalysed by monofunctional C1-tetrahydrofolate synthase, mitochondrial: MTHFD1L (138395728).
2-Oxo-3-hydroxy-4-phosphobutanoate <=> O-Phospho-4-hydroxy-L-threonine. O-Phospho-4-hydroxy-L-threonine + 2-Oxoglutarate <=> 2-Oxo-3-hydroxy-4-phosphobutanoate + L-Glutamate (R05085, EC 2.6.1.52). Catalysed by phosphoserine aminotransferase: PSAT1.
Pyridoxine phosphate <=> Pyridoxal phosphate. Pyridoxine phosphate + Oxygen <=> Hydrogen peroxide + Pyridoxal phosphate (R00278, EC 1.4.3.5). Catalysed by pyridoxamine 5'-phosphate oxidase: PNPO (138391505).
Thiamin monophosphate <=> Thiamine. Thiamin monophosphate + H2O <=> Thiamine + Orthophosphate (R02135, EC 3.1.3.1). Catalysed by alkaline phosphatase: 138380976, ALPL.
Thiamine <=> Thiamin diphosphate. ATP + Thiamine <=> AMP + Thiamin diphosphate (R00619, EC 2.7.6.2). Catalysed by thiamine pyrophosphokinase: TPK1 (138377096).
L-Tryptophan <=> Tryptamine. L-Tryptophan <=> Tryptamine + CO2 (R00685, EC 4.1.1.105, 4.1.1.28). Catalysed by aromatic-L-amino-acid/L-tryptophan decarboxylase: DDC.
2-trans,6-trans-Farnesal <=> Farnesoic acid. 2-trans,6-trans-Farnesal + NAD+ + H2O <=> Farnesoic acid + NADH + H+ (R08146, EC 1.2.1.3). Catalysed by aldehyde dehydrogenase (NAD+): ALDH1B1, ALDH3A2, ALDH2.
L-Threonine <=> 2-Oxobutanoate. L-Threonine <=> 2-Oxobutanoate + Ammonia (R00996, EC 4.3.1.19). Catalysed by L-serine/L-threonine ammonia-lyase: SDS (138401520), SDSL (138401707).
L-Tyrosine <=> Tyramine. L-Tyrosine <=> Tyramine + CO2 (R00736, EC 4.1.1.28). Catalysed by aromatic-L-amino-acid/L-tryptophan decarboxylase: DDC.
Ammonia <=> L-Glutamine. ATP + L-Glutamate + Ammonia <=> ADP + Orthophosphate + L-Glutamine (R00253, EC 6.3.1.2). Catalysed by glutamine synthetase: GLUL (138375772).
(2R)-3-Sulfolactate <=> 3-Sulfopyruvate. (2R)-3-Sulfolactate + NAD+ <=> 3-Sulfopyruvate + NADH + H+ (R07136, EC 1.1.1.37). Catalysed by malate dehydrogenase: MDH1; malate dehydrogenase: MDH2.
N-Acetylornithine <=> L-Ornithine. N-Acetylornithine + H2O <=> Acetate + L-Ornithine (R00669, EC 3.5.1.14). Catalysed by aminoacylase: ACY1 (138388204).
L-Aspartate <=> beta-Alanine. L-Aspartate <=> beta-Alanine + CO2 (R00489, EC 4.1.1.15). Catalysed by glutamate decarboxylase: GAD2, 138383158, GAD1.
Acetoacetate <=> (R)-3-Hydroxybutanoate. (R)-3-Hydroxybutanoate + NAD+ <=> Acetoacetate + NADH + H+ (R01361, EC 1.1.1.30). Catalysed by 3-hydroxybutyrate dehydrogenase: BDH1 (138387950).
UDP-glucose <=> Amylose. UDP-glucose + Amylose <=> UDP + Amylose (R00292, EC 2.4.1.11). Catalysed by glycogen synthase: GYS1 (138374705), GYS2 (138397268).
Sarcosine <=> Glycine. Sarcosine + H2O + Oxygen <=> Glycine + Formaldehyde + Hydrogen peroxide (R00610, EC 1.5.3.1). Catalysed by sarcosine oxidase / L-pipecolate oxidase: PIPOX (138391999).
L-Serine <=> Pyruvate. L-Serine <=> Pyruvate + Ammonia (R00220, EC 4.3.1.17, 4.3.1.19). Catalysed by L-serine/L-threonine ammonia-lyase: SDS, SDSL.
3-Aminopropanal <=> beta-Alanine. 3-Aminopropanal + NAD+ + H2O <=> beta-Alanine + NADH + H+ (R00904, EC 1.2.1.3, 1.2.1.5). Catalysed by aldehyde dehydrogenase (NAD+): ALDH1B1, ALDH3A2, ALDH2; aldehyde dehydrogenase (NAD(P)+): ALDH3B1 (138384672), 138384673, ALDH3A1 (138392023); aldehyde dehydrogenase family 9 member A1: ALDH9A1; aldehyde dehydrogenase family 7 member A1: ALDH7A1.
Caffeine <=> 1,7-Dimethylxanthine. Caffeine + NADPH + Oxygen + H+ <=> 1,7-Dimethylxanthine + NADP+ + Formaldehyde + H2O (R07939, EC 1.14.14.1). Catalysed by cytochrome P450 family 1 subfamily A2: CYP1A2 (138391814).
dTDP-glucose <=> dTDP-4-oxo-6-deoxy-D-glucose. dTDP-glucose <=> dTDP-4-oxo-6-deoxy-D-glucose + H2O (R06513, EC 4.2.1.46). Catalysed by dTDP-glucose 4,6-dehydratase: TGDS (138382961).
N-Acetyl-alpha-D-galactosamine 1-phosphate <=> UDP-N-acetyl-D-galactosamine. UTP + N-Acetyl-alpha-D-galactosamine 1-phosphate <=> Diphosphate + UDP-N-acetyl-D-galactosamine (R10183, EC 2.7.7.83). Catalysed by UDP-N-acetylglucosamine/UDP-N-acetylgalactosamine diphosphorylase: UAP1L1, UAP1.
Progesterone <=> 11-Deoxycorticosterone. Progesterone + [Reduced NADPH---hemoprotein reductase] + Oxygen <=> 11-Deoxycorticosterone + [Oxidized NADPH---hemoprotein reductase] + H2O (R02213, EC 1.14.14.16). Catalysed by steroid 21-monooxygenase: CYP21A2.
Glycerone <=> Glycerone phosphate. ATP + Glycerone <=> ADP + Glycerone phosphate (R01011, EC 2.7.1.29). Catalysed by triose/dihydroxyacetone kinase / FAD-AMP lyase (cyclizing): TKFC (138385299).
L-Arginine <=> Agmatine. L-Arginine <=> Agmatine + CO2 (R00566, EC 4.1.1.19). Catalysed by arginine decarboxylase: AZIN2 (138389336).
2,5-Dioxopentanoate <=> 2-Oxoglutarate. 2,5-Dioxopentanoate + NADP+ + H2O <=> 2-Oxoglutarate + NADPH + H+ (R00264, EC 1.2.1.3). Catalysed by aldehyde dehydrogenase (NAD+): ALDH1B1, ALDH3A2, ALDH2.
Phenylpyruvate <=> L-Phenylalanine. L-Phenylalanine + 2-Oxoglutarate <=> Phenylpyruvate + L-Glutamate (R00694, EC 2.6.1.1, 2.6.1.5). Catalysed by tyrosine aminotransferase: TAT; aspartate aminotransferase, cytoplasmic: GOT1, GOT1L1; aspartate aminotransferase, mitochondrial: GOT2.
Calcidiol <=> Calcitriol. Calcidiol + 2 Reduced adrenal ferredoxin + 2 H+ + Oxygen <=> Calcitriol + Oxidized adrenal ferredoxin + H2O (R03610, EC 1.14.15.18). Catalysed by calcidiol 1-monooxygenase (25-hydroxyvitamin D3 1alpha-hydroxylase): CYP27B1 (138397423).
alpha-D-Glucose 6-phosphate <=> D-Glucose 1-phosphate. D-Glucose 1-phosphate <=> alpha-D-Glucose 6-phosphate (R00959, EC 5.4.2.2). Catalysed by phosphoglucomutase: PGM1; phosphoglucomutase / phosphopentomutase: PGM2 (138399814).
Phosphatidylserine <=> Phosphatidylethanolamine. Phosphatidylserine <=> Phosphatidylethanolamine + CO2 (R02055, EC 4.1.1.65). Catalysed by phosphatidylserine decarboxylase: PISD (138401905).
D-Mannose 6-phosphate <=> 3-Deoxy-D-glycero-D-galacto-non-2-ulopyranosonate 9-phosphate. Phosphoenolpyruvate + D-Mannose 6-phosphate + H2O <=> 3-Deoxy-D-glycero-D-galacto-non-2-ulopyranosonate 9-phosphate + Orthophosphate (R11439, EC 2.5.1.132). Catalysed by sialic acid synthase: NANS.
3-Deoxy-D-glycero-D-galacto-non-2-ulopyranosonate <=> CMP-3-deoxy-D-glycero-D-galacto-non-2-ulopyranosonate. CTP + 3-Deoxy-D-glycero-D-galacto-non-2-ulopyranosonate <=> Diphosphate + CMP-3-deoxy-D-glycero-D-galacto-non-2-ulopyranosonate (R11441, EC 2.7.7.92). Catalysed by N-acylneuraminate/3-deoxy-D-glycero-D-galacto-nononate cytidylyltransferase: CMAS.
UDP-glucuronate <=> UDP-D-xylose. UDP-glucuronate <=> UDP-D-xylose + CO2 (R01384, EC 4.1.1.35). Catalysed by UDP-glucuronate decarboxylase: UXS1 (138399405).
myo-Inositol <=> D-Glucuronate. myo-Inositol + Oxygen <=> D-Glucuronate + H2O (R01184, EC 1.13.99.1). Catalysed by inositol oxygenase: MIOX (138396542).
N-Acetyl-D-glucosamine <=> N-Acetyl-D-glucosamine 6-phosphate. ATP + N-Acetyl-D-glucosamine <=> ADP + N-Acetyl-D-glucosamine 6-phosphate (R01201, EC 2.7.1.59). Catalysed by N-acetylglucosamine kinase: NAGK (138399622).
L-Ornithine <=> Putrescine. L-Ornithine <=> Putrescine + CO2 (R00670, EC 4.1.1.17). Catalysed by ornithine decarboxylase: ODC1 (138399618).
Lc3Cer <=> Paragloboside. UDP-D-galactose + Lc3Cer <=> UDP + Paragloboside (R05977, EC 2.4.1.275, 2.4.1.-). Catalysed by beta-1,4-galactosyltransferase 1: B4GALT1; beta-1,4-galactosyltransferase 2: B4GALT2; beta-1,4-galactosyltransferase 3: B4GALT3; beta-1,4-galactosyltransferase 4: B4GALT4 (138386315).
L-Fucose 1-phosphate <=> GDP-L-fucose. GTP + L-Fucose 1-phosphate <=> Diphosphate + GDP-L-fucose (R01951, EC 2.7.7.30). Catalysed by fucose-1-phosphate guanylyltransferase: FPGT (138389607).
Hexadecanoic acid <=> Palmitoyl-CoA. ATP + Hexadecanoic acid + CoA <=> AMP + Palmitoyl-CoA + Diphosphate (R01280, EC 6.2.1.3). Catalysed by long-chain-fatty-acid---CoA ligase: ACSL5 (138376256), ACSL4 (138378619), ACSL3 (138382055), ACSL6 (138393018), ACSL1 (138398629); long-chain-fatty-acid---CoA ligase: ACSBG1 (138391580), ACSBG2 (138401464).
Ubiquinone + NADH + H+ => Ubiquinol + NAD+. Ubiquinone + NADH + H+ + 4 H+ <=> Ubiquinol + NAD+ + 4 H+ (R11945, EC 7.1.1.2). Catalysed by NADH dehydrogenase (ubiquinone) Fe-S protein 1: NDUFS1 (138383269); NADH dehydrogenase (ubiquinone) Fe-S protein 2: NDUFS2 (138390748); NADH dehydrogenase (ubiquinone) Fe-S protein 3: NDUFS3 (138385276); NADH dehydrogenase (ubiquinone) Fe-S protein 8: NDUFS8 (138385399); NADH dehydrogenase (ubiquinone) flavoprotein 1: NDUFV1 (138384675); NADH dehydrogenase (ubiquinone) flavoprotein 2: NDUFV2 (138383392).
Ubiquinone + Succinate <=> Ubiquinol + Fumarate (R13223, EC 1.3.5.1). Catalysed by succinate dehydrogenase (ubiquinone) flavoprotein subunit: SDHA; succinate dehydrogenase (ubiquinone) iron-sulfur subunit: SDHB.
D-Ribose 5-phosphate <=> 5-Phospho-alpha-D-ribose 1-diphosphate. ATP + D-Ribose 5-phosphate <=> AMP + 5-Phospho-alpha-D-ribose 1-diphosphate (R01049, EC 2.7.6.1). Catalysed by ribose-phosphate pyrophosphokinase: PRPS1L1 (138377410), PRPS1 (138377855), PRPS2 (138377976).
(Glc)3 (GlcNAc)2 (Man)9 (PP-Dol)1 + Protein asparagine <=> Dolichyl diphosphate + (Glc)3 (GlcNAc)2 (Man)9 (Asn)1. Protein asparagine + G00008 <=> Dolichyl diphosphate + G00009 (R05976, EC 2.4.99.18). Catalysed by dolichyl-diphosphooligosaccharide---protein glycosyltransferase subunit 4: OST4 (138399630); dolichyl-diphosphooligosaccharide---protein glycosyltransferase: STT3A (138385078), STT3B (138388074); dolichyl-diphosphooligosaccharide---protein glycosyltransferase subunit 1 (ribophorin I): RPN1 (138402036); dolichyl-diphosphooligosaccharide---protein glycosyltransferase subunit 2 (ribophorin II): RPN2 (138401026); dolichyl-diphosphooligosaccharide---protein glycosyltransferase subunit DAD1/OST2: DAD1 (138393843); dolichyl-diphosphooligosaccharide---protein glycosyltransferase subunit DDOST/WBP1: DDOST (138389209).
ADP + Orthophosphate <=> ATP + H2O. ATP + H2O <=> ADP + Orthophosphate (R00086, EC 3.6.1.15, 3.6.1.5). Catalysed by apyrase: ENTPD1 (138376298), ENTPD3 (138386796), ENTPD8 (138388594); nucleoside-triphosphatase: NTPCR (138393402).
Malonyl-[acyl-carrier protein] + Hexadecanoyl-[acp] <=> 3-Oxostearoyl-[acp]. Hexadecanoyl-[acp] + Malonyl-[acyl-carrier protein] <=> 3-Oxostearoyl-[acp] + Acyl-carrier protein + CO2 (R07762, EC 2.3.1.179, 2.3.1.199). Catalysed by 3-oxoacyl-[acyl-carrier-protein] synthase II: OXSM; elongation of very long chain fatty acids protein 6: ELOVL6 (138375526).
Octanoyl-[acp] <=> Octanoic acid. Octanoyl-[acp] + H2O <=> Acyl-carrier protein + Octanoic acid (R08157, EC 3.1.2.21). Catalysed by medium-chain acyl-[acyl-carrier-protein] hydrolase: OLAH.
Decanoyl-[acp] <=> Decanoic acid. Decanoyl-[acp] + H2O <=> Acyl-carrier protein + Decanoic acid (R08158, EC 3.1.2.21). Catalysed by medium-chain acyl-[acyl-carrier-protein] hydrolase: OLAH.
Tetradecanoyl-[acp] <=> Tetradecanoic acid. Tetradecanoyl-[acp] + H2O <=> Acyl-carrier protein + Tetradecanoic acid (R08159, EC 3.1.2.14). Catalysed by fatty acid synthase, animal type: FASN.
Hexadecanoyl-[acp] <=> Hexadecanoic acid. Hexadecanoyl-[acp] + H2O <=> Acyl-carrier protein + Hexadecanoic acid (R01706, EC 2.3.1.85). Catalysed by fatty acid synthase, animal type: FASN.
Hexadecanoic acid <=> Palmitoyl-CoA. Palmitoyl-CoA + H2O <=> CoA + Hexadecanoic acid (R01274, EC 3.1.2.2, 3.1.2.22). Catalysed by acyl-coenzyme A thioesterase 1/2/4: ACOT4 (138380715), 138398607; palmitoyl-protein thioesterase: PPT1 (138389414), PPT2 (138395636); acyl-coenzyme A thioesterase 7: ACOT7 (138389117).
Palmitoyl-CoA + Retinol <=> CoA + Retinyl palmitate (R02367, EC 2.3.1.76). Catalysed by diacylglycerol O-acyltransferase 1: DGAT1.
Links Retinyl palmitate and Hexadecanoic acid + Retinol. Retinyl palmitate + H2O <=> Retinol + Hexadecanoic acid (R02368, EC 3.1.1.-). Catalysed by patatin-like phospholipase domain-containing protein 4: PNPLA4 (138378347).
Retinol <=> Retinal. Retinol + NAD+ <=> Retinal + NADH + H+ (R02124, EC 1.1.1.1, 1.1.1.105). Catalysed by S-(hydroxymethyl)glutathione dehydrogenase / alcohol dehydrogenase: ADH5 (138393864); alcohol dehydrogenase 4: ADH4 (138393869); dehydrogenase/reductase SDR family member 7C: DHRS7C (138392539).
Retinal <=> beta-Carotene. beta-Carotene + Oxygen <=> 2 Retinal (R00032, EC 1.13.11.63). Catalysed by beta-carotene 15,15'-dioxygenase: BCO1 (138402108).
Retinoate <=> all-trans-4-Hydroxyretinoic acid. Retinoate + [Reduced NADPH---hemoprotein reductase] + Oxygen <=> all-trans-4-Hydroxyretinoic acid + [Oxidized NADPH---hemoprotein reductase] + H2O (R08392, EC 1.14.14.1, 1.14.14.-). Catalysed by cytochrome P450 family 1 subfamily A1: CYP1A1 (138374535); cytochrome P450 family 1 subfamily A2: CYP1A2; cytochrome P450 family 2 subfamily A: 138374920; cytochrome P450 family 2 subfamily B: 138374639, 138374643, 138374644, 138374921; cytochrome P450 family 2 subfamily S1: CYP2S1 (138374553); cytochrome P450 family 2 subfamily W1: CYP2W1 (138394708); cytochrome P450 family 3 subfamily A: 138394477; cytochrome P450 family 26 subfamily A: CYP26A1 (138376267); cytochrome P450 family 26 subfamily B: CYP26B1 (138399972); cytochrome P450 family 26 subfamily C: CYP26C1 (138376605); cytochrome P450 family 2 subfamily B6: 138374640.
Links Retinol and Retinyl ester. Acyl-CoA + Retinol <=> CoA + Retinyl ester (R02366, EC 2.3.1.76). Catalysed by diacylglycerol O-acyltransferase 1: DGAT1.
Links Retinyl ester and 11-cis-Retinol. Retinyl ester + H2O <=> 11-cis-Retinol + Fatty acid (R08388, EC 3.1.1.64). Catalysed by retinoid isomerohydrolase / lutein isomerase: RPE65 (138389593).
11-cis-Retinol <=> 11-cis-Retinyl palmitate. Palmitoyl-CoA + 11-cis-Retinol <=> CoA + 11-cis-Retinyl palmitate (R08381, EC 2.3.1.76). Catalysed by diacylglycerol O-acyltransferase 1: DGAT1.
